Murein Recycling in Klebsiella pneumoniae strain KP9724
Subsystem of iYL1228 strain model KP9724, a genome-scale metabolic model of Klebsiella pneumoniae strain KP9724. It holds 33 reactions and 27 genes.

1. Murein D,D-endopeptidase (murein3px4p) (periplasm) (MDDEP2pp)
   H2O + Two disacharide linked murein units, tripeptide crosslinked tetrapeptide (A2pm->D-ala) (middle of chain) → Two linked disacharide tetrapeptide and tripeptide murein units (uncrosslinked, middle of chain)  (periplasm)
   Genes: mepA or dacB or pbpG

2. Murein lytic transglycosylase (murein4p3p) (periplasm) (MLTGY2pp)
   Two linked disacharide tetrapeptide and tripeptide murein units (uncrosslinked, middle of chain) → N-Acetyl-D-glucosamine(anhydrous)N-Acetylmuramyl-tripeptide + N-Acetyl-D-glucosamine(anhydrous)N-Acetylmuramyl-tetrapeptide  (periplasm)
   Genes: slt or mltE or mltC or mltB or mltA

3. N-Acetyl-D-glucosamine(anhydrous)N-Acetylmuramyl-tripeptide amidase (periplasm) (AGM3PApp)
   N-Acetyl-D-glucosamine(anhydrous)N-Acetylmuramyl-tripeptide + H2O → L-alanine-D-glutamate-meso-2,6-diaminoheptanedioate + N-Acetyl-D-glucosamine(anhydrous)N-Acetylmuramic acid  (periplasm)
   Genes: amiC or amiB or amiA

4. Tripeptide (LalaDgluMdap) transport via ABC system (periplasm) (3PEPTabcpp)
   L-alanine-D-glutamate-meso-2,6-diaminoheptanedioate [periplasm] + ATP C10H12N5O13P3 [cytosol] + H2O [cytosol] → L-alanine-D-glutamate-meso-2,6-diaminoheptanedioate [cytosol] + ADP C10H12N5O10P2 [cytosol] + H+ [cytosol] + Phosphate [cytosol]
   Genes: oppD and oppF and mppA and oppC and oppB

5. L-alanyl-gamma-D-glutamyl-meso-diaminopimelate hydrolase (LADGMDH)
   L-alanine-D-glutamate-meso-2,6-diaminoheptanedioate + H2O → Meso-2,6-Diaminoheptanedioate + L-alanine-D-glutamate  (cytosol)
   Genes: ycjI

6. L-alanyl-gamma-glutamate epimerase (ALAGLUE), EC 5.1.1.20
   L-alanine-D-glutamate ⇌ L-alanine-L-glutamate  (cytosol)
   Genes: ycjG

7. L-alanyl-gamma-L-glutamate peptidase (LALGP), EC 3.4.13.18
   L-alanine-L-glutamate + H2O → L-Alanine + L-Glutamate  (cytosol)
   Genes: pepD

8. UDP-N-acetylmuramate:L-alanyl-gamma-D-glutamyl-meso-diaminopimelate ligase (UM3PL)
   L-alanine-D-glutamate-meso-2,6-diaminoheptanedioate + ATP C10H12N5O13P3 + UDP-N-acetylmuramate → ADP C10H12N5O10P2 + H+ + Phosphate + UDP-N-acetylmuramoyl-L-alanyl-D-gamma-glutamyl-meso-2,6-diaminopimelate  (cytosol)
   Genes: mpl

9. GlcNAc-anhMurNAc transport in via proton symport (periplasm) (AGMt2pp)
   N-Acetyl-D-glucosamine(anhydrous)N-Acetylmuramic acid [periplasm] + H+ [periplasm] → N-Acetyl-D-glucosamine(anhydrous)N-Acetylmuramic acid [cytosol] + H+ [cytosol]
   Genes: ampG

10. N-Acetyl-D-glucosamine(anhydrous)N-Acetylmuramyl beta -1,4-N-acetylglucosaminidase (AGMH)
   N-Acetyl-D-glucosamine(anhydrous)N-Acetylmuramic acid + H2O → N-Acetyl-D-glucosamine + 1,6-anhydrous-N-Acetylmuramate  (cytosol)
   Genes: nagZ

11. N-acetylglucosamine kinase (ACGAMK), EC 2.7.1.59
   N-Acetyl-D-glucosamine + ATP C10H12N5O13P3 → N-Acetyl-D-glucosamine 6-phosphate + ADP C10H12N5O10P2 + H+  (cytosol)
   Genes: ycfX

12. 1,6-anhydrous-N-Acetylmuramate kinase (ANHMK)
   1,6-anhydrous-N-Acetylmuramate + ATP C10H12N5O13P3 + H2O → N-acetylmuramate 6-phosphate + ADP C10H12N5O10P2 + H+  (cytosol)
   Genes: ydhH

13. GlcNAc-anhMurNAc tripeptide transport in via proton symport (periplasm) (AGM3Pt2pp)
   N-Acetyl-D-glucosamine(anhydrous)N-Acetylmuramyl-tripeptide [periplasm] + H+ [periplasm] → N-Acetyl-D-glucosamine(anhydrous)N-Acetylmuramyl-tripeptide [cytosol] + H+ [cytosol]
   Genes: ampG

14. N-Acetyl-D-glucosamine(anhydrous)N-Acetylmuramyl-tripeptide amidase (AGM3PA)
   N-Acetyl-D-glucosamine(anhydrous)N-Acetylmuramyl-tripeptide + H2O → L-alanine-D-glutamate-meso-2,6-diaminoheptanedioate + N-Acetyl-D-glucosamine(anhydrous)N-Acetylmuramic acid  (cytosol)
   Genes: ampD

15. N-Acetyl-D-glucosamine(anhydrous)N-Acetylmuramyl-tripeptide beta -1,4-N-acetylglucosaminidase (AGM3PH)
   N-Acetyl-D-glucosamine(anhydrous)N-Acetylmuramyl-tripeptide + H2O → N-Acetyl-D-glucosamine + 1,6-anhydrous-N-Acetylmuramyl-tripeptide  (cytosol)
   Genes: nagZ

16. Anhydrous-N-Acetylmuramyl-tripeptide amidase (AM3PA)
   1,6-anhydrous-N-Acetylmuramyl-tripeptide + H2O → L-alanine-D-glutamate-meso-2,6-diaminoheptanedioate + 1,6-anhydrous-N-Acetylmuramate  (cytosol)
   Genes: ampD

17. N-Acetyl-D-glucosamine(anhydrous)N-Acetylmuramyl-tetrapeptide amidase (periplasm) (AGM4PApp)
   N-Acetyl-D-glucosamine(anhydrous)N-Acetylmuramyl-tetrapeptide + H2O → L-alanine-D-glutamate-meso-2,6-diaminoheptanedioate-D-alanine + N-Acetyl-D-glucosamine(anhydrous)N-Acetylmuramic acid  (periplasm)
   Genes: amiA or amiC or amiB

18. Tetrapeptide (LalaDgluMdapDala) transport via ABC system (periplasm) (4PEPTabcpp)
   L-alanine-D-glutamate-meso-2,6-diaminoheptanedioate-D-alanine [periplasm] + ATP C10H12N5O13P3 [cytosol] + H2O [cytosol] → L-alanine-D-glutamate-meso-2,6-diaminoheptanedioate-D-alanine [cytosol] + ADP C10H12N5O10P2 [cytosol] + H+ [cytosol] + Phosphate [cytosol]
   Genes: oppD and oppA and oppF and oppC and oppB

19. Tetrapeptide L,D-carboxypeptidase (4PCP)
   L-alanine-D-glutamate-meso-2,6-diaminoheptanedioate-D-alanine + H2O → L-alanine-D-glutamate-meso-2,6-diaminoheptanedioate + D-Alanine  (cytosol)
   Genes: ldcA

20. UDP-N-acetylmuramate:L-alanyl-gamma-D-glutamyl-meso-diaminopimelate-D-alanine ligase (UM4PL)
   L-alanine-D-glutamate-meso-2,6-diaminoheptanedioate-D-alanine + ATP C10H12N5O13P3 + UDP-N-acetylmuramate → ADP C10H12N5O10P2 + H+ + Phosphate + UDP-N-acetylmuramoyl-L-alanyl-D-gamma-glutamyl-meso-2,6-diaminopimelate-D-alanine  (cytosol)
   Genes: mpl

21. UDP-N-acetylmuramoyl-L-alanyl-D-gamma-glutamyl-meso-2,6-diaminopimelate-D-alanine L,D-carboxypeptidase (UM4PCP)
   H2O + UDP-N-acetylmuramoyl-L-alanyl-D-gamma-glutamyl-meso-2,6-diaminopimelate-D-alanine → D-Alanine + UDP-N-acetylmuramoyl-L-alanyl-D-gamma-glutamyl-meso-2,6-diaminopimelate  (cytosol)
   Genes: ldcA

22. GlcNAc-anhMurNAc tetrapeptide transport in via proton symport (periplasm) (AGM4Pt2pp)
   N-Acetyl-D-glucosamine(anhydrous)N-Acetylmuramyl-tetrapeptide [periplasm] + H+ [periplasm] → N-Acetyl-D-glucosamine(anhydrous)N-Acetylmuramyl-tetrapeptide [cytosol] + H+ [cytosol]
   Genes: ampG

23. N-Acetyl-D-glucosamine(anhydrous)N-Acetylmuramyl-tetrapeptide amidase (AGM4PA)
   N-Acetyl-D-glucosamine(anhydrous)N-Acetylmuramyl-tetrapeptide + H2O → L-alanine-D-glutamate-meso-2,6-diaminoheptanedioate-D-alanine + N-Acetyl-D-glucosamine(anhydrous)N-Acetylmuramic acid  (cytosol)
   Genes: ampD

24. N-Acetyl-D-glucosamine(anhydrous)N-Acetylmuramyl-tetrapeptide L,D-carboxypeptidase (AGM4PCP)
   N-Acetyl-D-glucosamine(anhydrous)N-Acetylmuramyl-tetrapeptide + H2O → D-Alanine + N-Acetyl-D-glucosamine(anhydrous)N-Acetylmuramyl-tripeptide  (cytosol)
   Genes: ldcA

25. N-Acetyl-D-glucosamine(anhydrous)N-Acetylmuramyl-tetrapeptide beta -1,4-N-acetylglucosaminidase (AGM4PH)
   N-Acetyl-D-glucosamine(anhydrous)N-Acetylmuramyl-tetrapeptide + H2O → N-Acetyl-D-glucosamine + 1,6-anhydrous-N-Acetylmuramyl-tetrapeptide  (cytosol)
   Genes: nagZ

26. Anhydrous-N-Acetylmuramyl-tetrapeptide amidase (AM4PA)
   1,6-anhydrous-N-Acetylmuramyl-tetrapeptide + H2O → L-alanine-D-glutamate-meso-2,6-diaminoheptanedioate-D-alanine + 1,6-anhydrous-N-Acetylmuramate  (cytosol)
   Genes: ampD

27. Anhydrous-N-Acetylmuramyl-tetrapeptide L,D-carboxypeptidase (AM4PCP)
   1,6-anhydrous-N-Acetylmuramyl-tetrapeptide + H2O → D-Alanine + 1,6-anhydrous-N-Acetylmuramyl-tripeptide  (cytosol)
   Genes: ldcA

28. Murein D,D-endopeptidase (murein5px4p) (periplasm) (MDDEP3pp)
   H2O + Two disacharide linked murein units, pentapeptide crosslinked tetrapeptide (A2pm->D-ala) (middle of chain) → Two linked disacharide pentapeptide and tetrapeptide murein units (uncrosslinked, middle of chain)  (periplasm)
   Genes: pbpG or mepA or dacB

29. Murein D,D-endopeptidase (murein4px4px4p) (periplasm) (MDDEP4pp)
   H2O + Three disacharide linked murein units (tetrapeptide crosslinked tetrapeptide (A2pm->D-ala) & tetrapeptide corsslinked tetrapeptide (A2pm->D-ala)) (middle of chain) → Three disacharide linked murein units (tetrapeptide crosslinked tetrapeptide (A2pm->D-ala), one uncrosslinked tetrapaptide) (middle of chain)  (periplasm)
   Genes: pbpG or dacB or mepA

30. Murein lytic transglycosylase (murein4px4p4p) (periplasm) (MLTGY4pp)
   Three disacharide linked murein units (tetrapeptide crosslinked tetrapeptide (A2pm->D-ala), one uncrosslinked tetrapaptide) (middle of chain) → N-Acetyl-D-glucosamine(anhydrous)N-Acetylmuramyl-tetrapeptide + Two disacharide linked murein units, tetrapeptide corsslinked tetrapeptide (A2pm->D-ala) (middle of chain)  (periplasm)
   Genes: mltB or mltC or mltE or slt or mltA

31. Murein D,D-endopeptidase (murein4px4p) (periplasm) (MDDEP1pp)
   H2O + Two disacharide linked murein units, tetrapeptide corsslinked tetrapeptide (A2pm->D-ala) (middle of chain) → Two linked disacharide tetrapeptide murein units (uncrosslinked, middle of chain)  (periplasm)
   Genes: dacB or mepA or pbpG

32. Murein lytic transglycosylase (murein4p4p) (periplasm) (MLTGY1pp)
   Two linked disacharide tetrapeptide murein units (uncrosslinked, middle of chain) → 2 N-Acetyl-D-glucosamine(anhydrous)N-Acetylmuramyl-tetrapeptide  (periplasm)
   Genes: slt or mltE or mltC or mltA or mltB

33. Murein lytic transglycosylase (murein3p3p) (periplasm) (MLTGY3pp)
   Two linked disacharide tripeptide murein units (uncrosslinked, middle of chain) → 2 N-Acetyl-D-glucosamine(anhydrous)N-Acetylmuramyl-tripeptide  (periplasm)
   Genes: mltE or mltA or mltC or mltB or slt

Genes: oppD, oppF, mppA, oppC, oppB, ldcA, oppA, ycfX, ampD, amiC, amiB, amiA, nagZ, ampG, ycjG, ydhH, ycjI, pepD, dacB, mepA, pbpG, slt, mltE, mltC, mltA, mltB, mpl